One subsystem of MEint1091_SEED_model (celawson87/reverseEcology), a genome-scale metabolic model of an organism or community that the file does not name: 6 reactions and 6 genes.
The model file names no subsystems; reactions are grouped by the subsystem or pathway that their identifiers have in BiGG, VMH, KEGG or MetaCyc, so a group may be only a fragment of its pathway.

1. Undecaprenyl-diphosphate phosphohydrolase, EC 3.6.1.27
   Bactoprenyl diphosphate + H2O → H+ + Phosphate + Undecaprenylphosphate  (cytosol_0)
   Genes: kb|g.261703.CDS.970

2. UDPMurAc(oyl-L-Ala-D-gamma-Glu-L-Lys-D-Ala-D-Ala):undecaprenyl-, EC 2.7.8.13
   UDP-N-acetylmuramoyl-L-alanyl-D-glutamyl-6-carboxy-L-lysyl-D-alanyl- D-alanine + Undecaprenylphosphate ⇌ Undecaprenyl-diphospho-N-acetylmuramoyl-L-alanyl-D-glutamyl-meso-2-6-diaminopimeloyl-D-alanyl-D-alanine + UMP  (cytosol_0)
   Genes: kb|g.261703.CDS.1737 or kb|g.261703.CDS.1718

3. UDPMurAc(oyl-L-Ala-D-gamma-Glu-L-Lys-D-Ala-D-Ala):undecaprenyl-, EC 2.7.8.13
   UDPMurAc(oyl-L-Ala-D-gamma-Glu-L-Lys-D-Ala-D-Ala) + Undecaprenylphosphate ⇌ UMP + MurAc(oyl-L-Ala-D-gamma-Glu-L-Lys-D-Ala-D-Ala)-diphospho- undecaprenol  (cytosol_0)
   Genes: kb|g.261703.CDS.1737 or kb|g.261703.CDS.1718

4. UDP-N-acetylglucosamine-N-acetylmuramyl-(pentapeptide)pyrophosphoryl-undecaprenol N-acetylglucosamine transferase, EC 2.4.1.227
   MurAc(oyl-L-Ala-D-gamma-Glu-L-Lys-D-Ala-D-Ala)-diphospho- undecaprenol + UDP-N-acetylglucosamine ⇌ UDP + Undecaprenyl-diphospho-N-acetylmuramoyl-(N-acetylglucosamine)-L-alanyl-gamma-D-glutamyl-L-lysyl-D-alanyl-D-alanine  (cytosol_0)
   Genes: kb|g.261703.CDS.1735 or kb|g.261703.CDS.1716

5. Undecaprenyl-diphospho-N-acetylmuramoyl-(N-acetylglucosamine)-, EC 6.3.1.2
   ATP + NH3 + Undecaprenyl-diphospho-N-acetylmuramoyl-(N-acetylglucosamine)-L-alanyl-gamma-D-glutamyl-L-lysyl-D-alanyl-D-alanine → H+ + Phosphate + Undecaprenyl-diphospho-N-acetylmuramoyl-(N-acetylglucosamine)-L-alanyl-D-isoglutaminyl-L-lysyl-D-alanyl-D-alanine + ADP  (cytosol_0)
   Genes: kb|g.261703.CDS.1105

6. UDP-N-acetylglucosamine-N-acetylmuramyl-(pentapeptide)pyrophosphoryl-undecaprenol N-acetylglucosamine transferase, EC 2.4.1.227
   Undecaprenyl-diphospho-N-acetylmuramoyl-L-alanyl-D-glutamyl-meso-2-6-diaminopimeloyl-D-alanyl-D-alanine + UDP-N-acetylglucosamine ⇌ UDP + Undecaprenyl-diphospho-N-acetylmuramoyl--N-acetylglucosamine-L-ala-D-glu-meso-2-6-diaminopimeloyl-D-ala-D-ala  (cytosol_0)
   Genes: kb|g.261703.CDS.1735 or kb|g.261703.CDS.1716

Subsystem: Peptidoglycan biosynthesis